A KEGG organism pathway
Organism: Bacillus anthracis Vollum (Prokaryotes > Bacteria > Bacilli > Bacillus)
Genes are placed on KEGG's reference pathway by orthology. The organism may not use every step.

[Reactions]
* 5-Aminopentanoate <=> 5-Oxopentanoate. 5-Aminopentanoate + 2-Oxoglutarate <=> 5-Oxopentanoate + L-Glutamate (R02274, EC 2.6.1.48). Catalysed by 4-aminobutyrate aminotransferase / (S)-3-amino-2-methylpropionate transaminase / 5-aminovalerate transaminase: gabT (DJ46_4762).
* 5-Oxopentanoate <=> Glutarate. 5-Oxopentanoate + NAD+ + H2O <=> Glutarate + NADH + H+ (R02401, EC 1.2.1.20). Catalysed by succinate-semialdehyde dehydrogenase / glutarate-semialdehyde dehydrogenase: DJ46_4764.
* Acetoacetyl-CoA => Acetyl-CoA. 2 Acetyl-CoA <=> CoA + Acetoacetyl-CoA (R00238, EC 2.3.1.9). Catalysed by acetyl-CoA C-acetyltransferase: DJ46_4238, thlA (DJ46_2933), DJ46_2401.
* L-Lysine <=> D-Lysine (R00460, EC 5.1.1.10). Catalysed by amino-acid racemase: DJ46_3666, DJ46_1020.
* [Dihydrolipoyllysine-residue succinyltransferase] S-glutaryldihydrolipoyllysine => Glutaryl-CoA. Glutaryl-CoA + Enzyme N6-(dihydrolipoyl)lysine <=> CoA + [Dihydrolipoyllysine-residue succinyltransferase] S-glutaryldihydrolipoyllysine (R02571, EC 2.3.1.61). Catalysed by 2-oxoglutarate dehydrogenase E2 component (dihydrolipoamide succinyltransferase): sucB (DJ46_99).
* Enzyme N6-(dihydrolipoyl)lysine => Enzyme N6-(lipoyl)lysine. Enzyme N6-(dihydrolipoyl)lysine + NAD+ <=> Enzyme N6-(lipoyl)lysine + NADH + H+ (R07618, EC 1.8.1.4). Catalysed by dihydrolipoyl dehydrogenase: lpdA (DJ46_3071), lpdA (DJ46_1550), lpdA (DJ46_2878).
* L-Lysine <=> (3S)-3,6-Diaminohexanoate (R00461, EC 5.4.3.2). Catalysed by lysine 2,3-aminomutase: ablA (DJ46_1097).
* Acetoacetate + Butanoyl-CoA => Acetoacetyl-CoA. Butanoyl-CoA + Acetoacetate <=> Butanoic acid + Acetoacetyl-CoA (R01365, EC 2.8.3.9). Catalysed by acetate CoA/acetoacetate CoA-transferase alpha subunit: atoD (DJ46_1092); acetate CoA/acetoacetate CoA-transferase beta subunit: DJ46_1093.
* D-Lysine <=> 6-Amino-2-oxohexanoate. D-Lysine + 2-Oxo acid <=> 6-Amino-2-oxohexanoate + D-Amino acid (R02851, EC 2.6.1.21). Catalysed by D-alanine transaminase: dat (DJ46_4127), dat (DJ46_1052).
* 4-Trimethylammoniobutanal => 4-Trimethylammoniobutanoate. 4-Trimethylammoniobutanal + NAD+ + H2O <=> 4-Trimethylammoniobutanoate + NADH + H+ (R03283, EC 1.2.1.3). Catalysed by aldehyde dehydrogenase (NAD+): DJ46_2329, DJ46_1606, DJ46_121.

Name of this pathway: Lysine degradation - Bacillus anthracis Vollum
KEGG pathway banv00310
Class: Metabolism > Amino acid metabolism
